ModelinRefCondition_mgdg180_c (bgoli/cbmpy-dev): Alanine and Aspartate Metabolism
Organism: an organism or community that the file does not name
6 reactions.
The model file names no subsystems; reactions are grouped by the subsystem or pathway that their identifiers have in BiGG, VMH, KEGG or MetaCyc, so a group may be only a fragment of its pathway.

1. alanine racemase, EC 5.1.1.1
   L-Alanine ⇌ D-Alanine  (cytosol)

2. aspartate-semialdehyde dehydrogenase, irreversible
   H+ + NADPH + 4-Phospho-L-aspartate → NADP+ + Phosphate + L-Aspartate 4-semialdehyde  (cytosol)

3. L-asparaginase, EC 3.5.1.1, 3.5.1.38, 3.5.5.4
   H2O + L-Asparagine → L-Aspartate + Ammonium  (cytosol)

4. aspartate transaminase, EC 2.6.1.1
   2-Oxoglutarate + L-Aspartate ⇌ L-Glutamate + Oxaloacetate  (cytosol)

5. L-aspartate oxidase, EC 1.4.3.16, 1.4.3.2
   L-Aspartate + H2O + O2 → Ammonium + Oxaloacetate + Hydrogen peroxide  (cytosol)

6. asparagine synthase (glutamine-hydrolysing), EC 6.3.5.4
   ATP + H2O + L-Glutamine + L-Aspartate → H+ + Diphosphate + L-Glutamate + AMP + L-Asparagine  (cytosol)